Transport, periplasmatic in Escherichia coli p0305293 6 (part 3 of 6)
Subsystem of AGORA2 Escherichia coli p0305293 6, a genome-scale metabolic model of Escherichia coli p0305293 6, version 2.01. It holds 1143 reactions.

- cytosine [extracellular space] ⇌ cytosine [periplasm]. cytosine diffusion extracellular to periplasm, no gene assigned.
- cytosine [periplasm] + H+ [periplasm] → cytosine [cytosol] + H+ [cytosol]. cytosine transport in via proton symport, periplasmatic, no gene assigned.
- crotonobetaine [extracellular space] ⇌ crotonobetaine [periplasm]. crotonobetaine diffusion extracellular to periplasm, no gene assigned.
- crotonobetaine [cytosol] → crotonobetaine [periplasm]. Crotonobetaine transport, periplasmatic, no gene assigned.
- Cu2+ [extracellular space] ⇌ Cu2+ [periplasm]. Cu2+ diffusion extracellular to periplasm, no gene assigned.
- ATP [cytosol] + Cu2+ [periplasm] + H2O [cytosol] → ADP [cytosol] + Cu2+ [cytosol] + H+ [cytosol] + phosphate [cytosol]. Copper transport via ABC system, periplasmatic, no gene assigned.
- ATP [cytosol] + Cu2+ [cytosol] + H2O [cytosol] → ADP [cytosol] + Cu2+ [periplasm] + H+ [cytosol] + phosphate [cytosol]. Copper export via ATPase, periplasmatic, no gene assigned.
- cerivastatin-M1-glucuronide [extracellular space] ⇌ cerivastatin-M1-glucuronide [periplasm]. cerivastatin-M1-glucuronide diffusion extracellular to periplasm, no gene assigned.
- cerivastatin-M1-glucuronide [periplasm] + H+ [periplasm] → cerivastatin-M1-glucuronide [cytosol] + H+ [cytosol]. Glucuronate transport in via proton symport cerivastatin-M1-glucuronide, periplasmatic, no gene assigned.
- cerivastatin-M23-glucuronide [extracellular space] ⇌ cerivastatin-M23-glucuronide [periplasm]. cerivastatin-M23-glucuronide diffusion extracellular to periplasm, no gene assigned.
- cerivastatin-M23-glucuronide [periplasm] + H+ [periplasm] → cerivastatin-M23-glucuronide [cytosol] + H+ [cytosol]. Glucuronate transport in via proton symport cerivastatin-M23-glucuronide, periplasmatic, no gene assigned.
- Cyanate [extracellular space] ⇌ Cyanate [periplasm]. Cyanate diffusion extracellular to periplasm, no gene assigned.
- Cyanate [periplasm] + H+ [periplasm] → Cyanate [cytosol] + H+ [cytosol]. Cyanate transport via proton symport, periplasmatic, no gene assigned.
- Cytidine [extracellular space] ⇌ Cytidine [periplasm]. Cytidine diffusion extracellular to periplasm, no gene assigned.
- Cytidine [periplasm] + H+ [periplasm] → Cytidine [cytosol] + H+ [cytosol]. cytidine transport in via proton symport, periplasmatic, no gene assigned.
- Cytidine [periplasm] + Sodium [periplasm] → Cytidine [cytosol] + Sodium [cytosol]. Cytidine Transport in via Sodium Symport, periplasmatic, no gene assigned.
- Clonazepam [extracellular space] ⇌ Clonazepam [periplasm]. Clonazepam diffusion extracellular to periplasm, no gene assigned.
- Deaminated Amiodarone Glucuronide (M14) [extracellular space] ⇌ Deaminated Amiodarone Glucuronide (M14) [periplasm]. Deaminated Amiodarone Glucuronide (M14) diffusion extracellular to periplasm, no gene assigned.
- Deaminated Amiodarone Glucuronide (M14) [periplasm] + H+ [periplasm] → Deaminated Amiodarone Glucuronide (M14) [cytosol] + H+ [cytosol]. Glucuronate transport in via proton symport Deaminated Amiodarone Glucuronide (M14), periplasmatic, no gene assigned.
- Deaminated Amiodarone (M5) [cytosol] → Deaminated Amiodarone (M5) [periplasm]. beta-glucuronidase reaction product export Deaminated Amiodarone (M5), periplasmatic, no gene assigned.
- Deaminated Amiodarone (M5) [extracellular space] ⇌ Deaminated Amiodarone (M5) [periplasm]. Deaminated Amiodarone (M5) diffusion extracellular to periplasm, no gene assigned.
- 2-deoxyadenosine [extracellular space] ⇌ 2-deoxyadenosine [periplasm]. 2-deoxyadenosine diffusion extracellular to periplasm, no gene assigned.
- 2-deoxyadenosine [periplasm] + H+ [periplasm] ⇌ 2-deoxyadenosine [cytosol] + H+ [cytosol]. deoxyadenosine transport in via proton symport reversible, periplasmatic, no gene assigned.
- Diclofenac Acyl Glucuronide [extracellular space] ⇌ Diclofenac Acyl Glucuronide [periplasm]. Diclofenac Acyl Glucuronide diffusion extracellular to periplasm, no gene assigned.
- Diclofenac Acyl Glucuronide [periplasm] + H+ [periplasm] → Diclofenac Acyl Glucuronide [cytosol] + H+ [cytosol]. Glucuronate transport in via proton symport Diclofenac Acyl Glucuronide, periplasmatic, no gene assigned.
- Diclofenac [cytosol] → Diclofenac [periplasm]. beta-glucuronidase reaction product export Diclofenac, periplasmatic, no gene assigned.
- Diclofenac [extracellular space] ⇌ Diclofenac [periplasm]. Diclofenac diffusion extracellular to periplasm, no gene assigned.
- Deoxycytidine [extracellular space] ⇌ Deoxycytidine [periplasm]. Deoxycytidine diffusion extracellular to periplasm, no gene assigned.
- Deoxycytidine [periplasm] + H+ [periplasm] ⇌ Deoxycytidine [cytosol] + H+ [cytosol]. deoxycytidine transport in via proton symport reversible, periplasmatic, no gene assigned.
- Di-N-Desethylamiodarone Glucuronide Conjugate (DDEA_Glc) [extracellular space] ⇌ Di-N-Desethylamiodarone Glucuronide Conjugate (DDEA_Glc) [periplasm]. Di-N-Desethylamiodarone Glucuronide Conjugate (DDEA_Glc)  diffusion extracellular to periplasm, no gene assigned.
- Di-N-Desethylamiodarone Glucuronide Conjugate (DDEA_Glc) [periplasm] + H+ [periplasm] → Di-N-Desethylamiodarone Glucuronide Conjugate (DDEA_Glc) [cytosol] + H+ [cytosol]. Glucuronate transport in via proton symport Di-N-Desethylamiodarone Glucuronide Conjugate (DDEA_Glc), periplasmatic, no gene assigned.
- Di-N-Desethylamiodarone (DDEA) [cytosol] → Di-N-Desethylamiodarone (DDEA) [periplasm]. beta-glucuronidase reaction product export Di-N-Desethylamiodarone (DDEA), periplasmatic, no gene assigned.
- Di-N-Desethylamiodarone (DDEA) [extracellular space] ⇌ Di-N-Desethylamiodarone (DDEA) [periplasm]. Di-N-Desethylamiodarone (DDEA)  diffusion extracellular to periplasm, no gene assigned.
- Desmethylastemozole Glucuronide [extracellular space] ⇌ Desmethylastemozole Glucuronide [periplasm]. Desmethylastemozole Glucuronide diffusion extracellular to periplasm, no gene assigned.
- Desmethylastemozole Glucuronide [periplasm] + H+ [periplasm] → Desmethylastemozole Glucuronide [cytosol] + H+ [cytosol]. Glucuronate transport in via proton symport Desmethylastemozole Glucuronide, periplasmatic, no gene assigned.
- Desmethylastemizole [cytosol] → Desmethylastemizole [periplasm]. beta-glucuronidase reaction product export Desmethylastemizole, periplasmatic, no gene assigned.
- Desmethylastemizole [extracellular space] ⇌ Desmethylastemizole [periplasm]. Desmethylastemizole diffusion extracellular to periplasm, no gene assigned.
- Gemcitabine [extracellular space] ⇌ Gemcitabine [periplasm]. Gemcitabine diffusion extracellular to periplasm, no gene assigned.
- Gemcitabine + H2O + H+ → 2,2-Difluorodeoxyuridine + Ammonium in the periplasm. Cytidine Deaminase (Gemcitabine), periplasmatic, no gene assigned.
- 2,2-Difluorodeoxyuridine [extracellular space] ⇌ 2,2-Difluorodeoxyuridine [periplasm]. 2,2-Difluorodeoxyuridine diffusion extracellular to periplasm, no gene assigned.
- Deoxyguanosine [extracellular space] ⇌ Deoxyguanosine [periplasm]. Deoxyguanosine diffusion extracellular to periplasm, no gene assigned.
- Deoxyguanosine [periplasm] + H+ [periplasm] → Deoxyguanosine [cytosol] + H+ [cytosol]. deoxyguanosine transport in via proton symport, periplasmatic, no gene assigned.
- 5,6-Dihydro-5-fluorouracil [extracellular space] ⇌ 5,6-Dihydro-5-fluorouracil [periplasm]. 5,6-Dihydro-5-fluorouracil diffusion extracellular to periplasm, no gene assigned.
- 5,6-Dihydro-5-fluorouracil [periplasm] ⇌ 5,6-Dihydro-5-fluorouracil [cytosol]. 5,6-Dihydro 5-Fluoro Uracil Transport via Faciliated Diffusion, periplasmatic, no gene assigned.
- 2,3-dihydroxicinnamic acid [extracellular space] ⇌ 2,3-dihydroxicinnamic acid [periplasm]. 2,3-dihydroxicinnamic acid diffusion extracellular to periplasm, no gene assigned.
- 2,3-dihydroxicinnamic acid [periplasm] + H+ [periplasm] ⇌ 2,3-dihydroxicinnamic acid [cytosol] + H+ [cytosol]. 2,3-dihydroxicinnamic acid transport in via proton symport reversible, periplasmatic, no gene assigned.
- 3-(2,3-Dihydroxyphenyl)propanoate [extracellular space] ⇌ 3-(2,3-Dihydroxyphenyl)propanoate [periplasm]. 3-(2,3-Dihydroxyphenyl)propanoate diffusion extracellular to periplasm, no gene assigned.
- 3-(2,3-Dihydroxyphenyl)propanoate [periplasm] + H+ [periplasm] ⇌ 3-(2,3-Dihydroxyphenyl)propanoate [cytosol] + H+ [cytosol]. 3-(2,3-Dihydroxyphenyl)propanoate transport in via proton symport reversible, periplasmatic, no gene assigned.
- Digoxin 16-Glucuronide [extracellular space] ⇌ Digoxin 16-Glucuronide [periplasm]. Digoxin 16-Glucuronide diffusion extracellular to periplasm, no gene assigned.
- Digoxin 16-Glucuronide [periplasm] + H+ [periplasm] → Digoxin 16-Glucuronide [cytosol] + H+ [cytosol]. Glucuronate transport in via proton symport Digoxin 16-Glucuronide, periplasmatic, no gene assigned.
- Digoxin [cytosol] → Digoxin [periplasm]. beta-glucuronidase reaction product export Digoxin, periplasmatic, no gene assigned.
- Digoxin [extracellular space] ⇌ Digoxin [periplasm]. Digoxin diffusion extracellular to periplasm, no gene assigned.
- Deoxyinosine [extracellular space] ⇌ Deoxyinosine [periplasm]. Deoxyinosine diffusion extracellular to periplasm, no gene assigned.
- Deoxyinosine [periplasm] + H+ [periplasm] → Deoxyinosine [cytosol] + H+ [cytosol]. deoxyinosine transport in via proton symport, periplasmatic, no gene assigned.
- Deleobuvir Glucuronide [extracellular space] ⇌ Deleobuvir Glucuronide [periplasm]. Deleobuvir Glucuronide diffusion extracellular to periplasm, no gene assigned.
- Deleobuvir Glucuronide [periplasm] + H+ [periplasm] → Deleobuvir Glucuronide [cytosol] + H+ [cytosol]. Glucuronate transport in via proton symport Deleobuvir Glucuronide, periplasmatic, no gene assigned.
- Deleobuvir [cytosol] → Deleobuvir [periplasm]. beta-glucuronidase reaction product export Deleobuvir, periplasmatic, no gene assigned.
- Deleobuvir [extracellular space] ⇌ Deleobuvir [periplasm]. Deleobuvir diffusion extracellular to periplasm, no gene assigned.
- Dimethylamine [extracellular space] ⇌ Dimethylamine [periplasm]. Dimethylamine diffusion extracellular to periplasm, no gene assigned.
- Dimethylamine [periplasm] + H+ [periplasm] ⇌ Dimethylamine [cytosol] + H+ [cytosol]. Dimethylamine transport via proton symport, reversible, periplasmatic, no gene assigned.
- Dimethyl sulfoxide [extracellular space] ⇌ Dimethyl sulfoxide [periplasm]. Dimethyl sulfoxide diffusion extracellular to periplasm, no gene assigned.
- Dimethyl sulfide [extracellular space] ⇌ Dimethyl sulfide [periplasm]. Dimethyl sulfide diffusion extracellular to periplasm, no gene assigned.
- 5-O-Desmethyl Donepezil [cytosol] → 5-O-Desmethyl Donepezil [periplasm]. beta-glucuronidase reaction product export 5-O-Desmethyl Donepezil, periplasmatic, no gene assigned.
- 5-O-Desmethyl Donepezil [extracellular space] ⇌ 5-O-Desmethyl Donepezil [periplasm]. 5-O-Desmethyl Donepezil diffusion extracellular to periplasm, no gene assigned.
- 6-O-Desmethyldonepezil [cytosol] → 6-O-Desmethyldonepezil [periplasm]. beta-glucuronidase reaction product export 6-O-Desmethyldonepezil, periplasmatic, no gene assigned.
- 6-O-Desmethyldonepezil [extracellular space] ⇌ 6-O-Desmethyldonepezil [periplasm]. 6-O-Desmethyldonepezil diffusion extracellular to periplasm, no gene assigned.
- Donepezil Metabolite M11 [extracellular space] ⇌ Donepezil Metabolite M11 [periplasm]. Donepezil Metabolite M11 diffusion extracellular to periplasm, no gene assigned.
- Donepezil Metabolite M11 [periplasm] + H+ [periplasm] → Donepezil Metabolite M11 [cytosol] + H+ [cytosol]. Glucuronate transport in via proton symport Donepezil Metabolite M11, periplasmatic, no gene assigned.
- Donepezil Metabolite M12 [extracellular space] ⇌ Donepezil Metabolite M12 [periplasm]. Donepezil Metabolite M12 diffusion extracellular to periplasm, no gene assigned.
- Donepezil Metabolite M12 [periplasm] + H+ [periplasm] → Donepezil Metabolite M12 [cytosol] + H+ [cytosol]. Glucuronate transport in via proton symport Donepezil Metabolite M12, periplasmatic, no gene assigned.
- Donepezil Metabolite M13 [extracellular space] ⇌ Donepezil Metabolite M13 [periplasm]. Donepezil Metabolite M13 diffusion extracellular to periplasm, no gene assigned.
- Donepezil Metabolite M13 [periplasm] + H+ [periplasm] → Donepezil Metabolite M13 [cytosol] + H+ [cytosol]. Glucuronate transport in via proton symport Donepezil Metabolite M13, periplasmatic, no gene assigned.
- Donepezil Metabolite M14 [extracellular space] ⇌ Donepezil Metabolite M14 [periplasm]. Donepezil Metabolite M14 diffusion extracellular to periplasm, no gene assigned.
- Donepezil Metabolite M14 [periplasm] + H+ [periplasm] → Donepezil Metabolite M14 [cytosol] + H+ [cytosol]. Glucuronate transport in via proton symport Donepezil Metabolite M14, periplasmatic, no gene assigned.
- Donepezil Metabolite M9 [cytosol] → Donepezil Metabolite M9 [periplasm]. beta-glucuronidase reaction product export Donepezil Metabolite M9, periplasmatic, no gene assigned.
- Donepezil Metabolite M9 [extracellular space] ⇌ Donepezil Metabolite M9 [periplasm]. Donepezil Metabolite M9 diffusion extracellular to periplasm, no gene assigned.
- Etravarine Dihydroxylated Glucuronide [extracellular space] ⇌ Etravarine Dihydroxylated Glucuronide [periplasm]. Etravarine Dihydroxylated Glucuronide diffusion extracellular to periplasm, no gene assigned.
- Etravarine Dihydroxylated Glucuronide [periplasm] + H+ [periplasm] → Etravarine Dihydroxylated Glucuronide [cytosol] + H+ [cytosol]. Glucuronate transport in via proton symport Etravarine Dihydroxylated Glucuronide, periplasmatic, no gene assigned.
- Etravarine Dihydroxylated (M4, M5, M6) [cytosol] → Etravarine Dihydroxylated (M4, M5, M6) [periplasm]. beta-glucuronidase reaction product export Etravarine Dihydroxylated (M4  M5  M6), periplasmatic, no gene assigned.
- Etravarine Dihydroxylated (M4, M5, M6) [extracellular space] ⇌ Etravarine Dihydroxylated (M4, M5, M6) [periplasm]. Etravarine Dihydroxylated (M4, M5, M6) diffusion extracellular to periplasm, no gene assigned.
- Dihydroxyvoriconazole Glucuronide [extracellular space] ⇌ Dihydroxyvoriconazole Glucuronide [periplasm]. Dihydroxyvoriconazole Glucuronide diffusion extracellular to periplasm, no gene assigned.
- Dihydroxyvoriconazole Glucuronide [periplasm] + H+ [periplasm] → Dihydroxyvoriconazole Glucuronide [cytosol] + H+ [cytosol]. Glucuronate transport in via proton symport Dihydroxyvoriconazole Glucuronide, periplasmatic, no gene assigned.
- Dihydroxyvoriconazole [cytosol] → Dihydroxyvoriconazole [periplasm]. beta-glucuronidase reaction product export Dihydroxyvoriconazole, periplasmatic, no gene assigned.
- Dihydroxyvoriconazole [extracellular space] ⇌ Dihydroxyvoriconazole [periplasm]. Dihydroxyvoriconazole diffusion extracellular to periplasm, no gene assigned.
- 2-deoxy-D-ribose [extracellular space] ⇌ 2-deoxy-D-ribose [periplasm]. 2-deoxy-D-ribose diffusion extracellular to periplasm, no gene assigned.
- ATP [cytosol] + 2-deoxy-D-ribose [periplasm] + H2O [cytosol] → ADP [cytosol] + 2-deoxy-D-ribose [cytosol] + H+ [cytosol] + phosphate [cytosol]. Deoxyribose transport via ABC system, periplasmatic, no gene assigned.
- Deoxyuridine [extracellular space] ⇌ Deoxyuridine [periplasm]. Deoxyuridine diffusion extracellular to periplasm, no gene assigned.
- Deoxyuridine [periplasm] + H+ [periplasm] → Deoxyuridine [cytosol] + H+ [cytosol]. deoxyuridine transport in via proton symport, periplasmatic, no gene assigned.
- Dextrorphan O-Glucuronide [extracellular space] ⇌ Dextrorphan O-Glucuronide [periplasm]. Dextrorphan O-Glucuronide diffusion extracellular to periplasm, no gene assigned.
- Dextrorphan O-Glucuronide [periplasm] + H+ [periplasm] → Dextrorphan O-Glucuronide [cytosol] + H+ [cytosol]. Glucuronate transport in via proton symport Dextrorphan O-Glucuronide, periplasmatic, no gene assigned.
- Dextrorphan [cytosol] → Dextrorphan [periplasm]. beta-glucuronidase reaction product export Dextrorphan, periplasmatic, no gene assigned.
- Dextrorphan [extracellular space] ⇌ Dextrorphan [periplasm]. Dextrorphan diffusion extracellular to periplasm, no gene assigned.
- Efavirenz Glucuronide [extracellular space] ⇌ Efavirenz Glucuronide [periplasm]. Efavirenz Glucuronide diffusion extracellular to periplasm, no gene assigned.
- Efavirenz Glucuronide [periplasm] + H+ [periplasm] → Efavirenz Glucuronide [cytosol] + H+ [cytosol]. Glucuronate transport in via proton symport Efavirenz Glucuronide, periplasmatic, no gene assigned.
- Efavirenz [cytosol] → Efavirenz [periplasm]. beta-glucuronidase reaction product export Efavirenz, periplasmatic, no gene assigned.
- Efavirenz [extracellular space] ⇌ Efavirenz [periplasm]. Efavirenz diffusion extracellular to periplasm, no gene assigned.
- Eltrombopag Glucuronide (M2) [extracellular space] ⇌ Eltrombopag Glucuronide (M2) [periplasm]. Eltrombopag Glucuronide (M2) diffusion extracellular to periplasm, no gene assigned.
- Eltrombopag Glucuronide (M2) [periplasm] + H+ [periplasm] → Eltrombopag Glucuronide (M2) [cytosol] + H+ [cytosol]. Glucuronate transport in via proton symport Eltrombopag Glucuronide (M2), periplasmatic, no gene assigned.
- Eltrombopag M3 (Glucuronide Conjugate) [extracellular space] ⇌ Eltrombopag M3 (Glucuronide Conjugate) [periplasm]. Eltrombopag M3 (Glucuronide Conjugate) diffusion extracellular to periplasm, no gene assigned.
- Eltrombopag M3 (Glucuronide Conjugate) [periplasm] + H+ [periplasm] → Eltrombopag M3 (Glucuronide Conjugate) [cytosol] + H+ [cytosol]. Glucuronate transport in via proton symport Eltrombopag M3 (Glucuronide Conjugate), periplasmatic, no gene assigned.
- Eltrombopag M4 (Glucuronide Conjugate) [extracellular space] ⇌ Eltrombopag M4 (Glucuronide Conjugate) [periplasm]. Eltrombopag M4 (Glucuronide Conjugate) diffusion extracellular to periplasm, no gene assigned.
- Eltrombopag M4 (Glucuronide Conjugate) [periplasm] + H+ [periplasm] → Eltrombopag M4 (Glucuronide Conjugate) [cytosol] + H+ [cytosol]. Glucuronate transport in via proton symport Eltrombopag M4 (Glucuronide Conjugate), periplasmatic, no gene assigned.
- Eltrombopag [cytosol] → Eltrombopag [periplasm]. beta-glucuronidase reaction product export Eltrombopag, periplasmatic, no gene assigned.
- Eltrombopag [extracellular space] ⇌ Eltrombopag [periplasm]. Eltrombopag diffusion extracellular to periplasm, no gene assigned.
- 17beta-estradiol 3-glucosiduronic acid [extracellular space] ⇌ 17beta-estradiol 3-glucosiduronic acid [periplasm]. 17beta-estradiol 3-glucosiduronic acid diffusion extracellular to periplasm, no gene assigned.
- 17beta-estradiol 3-glucosiduronic acid [periplasm] + H+ [periplasm] → 17beta-estradiol 3-glucosiduronic acid [cytosol] + H+ [cytosol]. Glucuronate transport in via proton symport estradiol-17-glucuronide, periplasmatic, no gene assigned.
- Estradiol c [cytosol] → Estradiol c [periplasm]. beta-glucuronidase reaction product export estradiol, periplasmatic, no gene assigned.
- Estradiol c [extracellular space] ⇌ Estradiol c [periplasm]. estradiol diffusion extracellular to periplasm, no gene assigned.
- 16-Glucuronide-estriol [extracellular space] ⇌ 16-Glucuronide-estriol [periplasm]. 16-Glucuronide-estriol diffusion extracellular to periplasm, no gene assigned.
- 16-Glucuronide-estriol [periplasm] + H+ [periplasm] → 16-Glucuronide-estriol [cytosol] + H+ [cytosol]. Glucuronate transport in via proton symport estriol-16-glucuronide, periplasmatic, no gene assigned.
- Estriol c [cytosol] → Estriol c [periplasm]. beta-glucuronidase reaction product export estriol, periplasmatic, no gene assigned.
- Estriol c [extracellular space] ⇌ Estriol c [periplasm]. estriol diffusion extracellular to periplasm, no gene assigned.
- estrone 3-glucosiduronic acid [extracellular space] ⇌ estrone 3-glucosiduronic acid [periplasm]. estrone 3-glucosiduronic acid diffusion extracellular to periplasm, no gene assigned.
- estrone 3-glucosiduronic acid [periplasm] + H+ [periplasm] → estrone 3-glucosiduronic acid [cytosol] + H+ [cytosol]. Glucuronate transport in via proton symport Estrone-3-glucuronide, periplasmatic, no gene assigned.
- Estrone cytosol [extracellular space] ⇌ Estrone cytosol [periplasm]. estrone diffusion extracellular to periplasm, no gene assigned.
- Estrone cytosol [cytosol] → Estrone cytosol [periplasm]. beta-glucuronidase reaction product export estrone, periplasmatic, no gene assigned.
- Ethanolamine [extracellular space] ⇌ Ethanolamine [periplasm]. etha[c] diffusion extracellular to periplasm, no gene assigned.
- Ethanolamine [periplasm] + H+ [periplasm] → Ethanolamine [cytosol] + H+ [cytosol]. Ethanolamine transport in via proton symport, periplasmatic, no gene assigned.
- ethanesulfonate [extracellular space] ⇌ ethanesulfonate [periplasm]. ethanesulfonate diffusion extracellular to periplasm, no gene assigned.
- ATP [cytosol] + ethanesulfonate [periplasm] + H2O [cytosol] → ADP [cytosol] + ethanesulfonate [cytosol] + H+ [cytosol] + phosphate [cytosol]. ethanesulfonate transport via ABC system, periplasmatic, no gene assigned.
- Ethanol [extracellular space] ⇌ Ethanol [periplasm]. ethanol diffusion extracellular to periplasm, no gene assigned.
- Ethanol [periplasm] + H+ [periplasm] ⇌ Ethanol [cytosol] + H+ [cytosol]. ethanol reversible transport via proton symport, periplasmatic, no gene assigned.
- Ezetimibe Glucuronide [extracellular space] ⇌ Ezetimibe Glucuronide [periplasm]. Ezetimibe Glucuronide diffusion extracellular to periplasm, no gene assigned.
- Ezetimibe Glucuronide [periplasm] + H+ [periplasm] → Ezetimibe Glucuronide [cytosol] + H+ [cytosol]. Glucuronate transport in via proton symport Ezetimibe Glucuronide, periplasmatic, no gene assigned.
- Ezetimibe [cytosol] → Ezetimibe [periplasm]. beta-glucuronidase reaction product export Ezetimibe, periplasmatic, no gene assigned.
- Ezetimibe [extracellular space] ⇌ Ezetimibe [periplasm]. Ezetimibe diffusion extracellular to periplasm, no gene assigned.
- formaldehyde [extracellular space] ⇌ formaldehyde [periplasm]. formaldehyde diffusion extracellular to periplasm, no gene assigned.
- formaldehyde [periplasm] ⇌ formaldehyde [cytosol]. Free Diffusion, periplasmatic, no gene assigned.
- 5-Fluorocytosine [extracellular space] ⇌ 5-Fluorocytosine [periplasm]. 5-Fluorocytosine diffusion extracellular to periplasm, no gene assigned.
- 5-Fluorocytosine [periplasm] ⇌ 5-Fluorocytosine [cytosol]. 5-fluorocytosine transport via Faciliated Diffusion, periplasmatic, no gene assigned.
- Fe2+ [extracellular space] ⇌ Fe2+ [periplasm]. Fe2+ diffusion extracellular to periplasm, no gene assigned.
- ATP [cytosol] + Fe2+ [periplasm] + H2O [cytosol] → ADP [cytosol] + Fe2+ [cytosol] + H+ [cytosol] + phosphate [cytosol]. iron (II) transport via ABC system, periplasmatic, no gene assigned.
- Fe3+ [extracellular space] ⇌ Fe3+ [periplasm]. Fe3+ diffusion extracellular to periplasm, no gene assigned.
- ATP [cytosol] + Fe3+ [periplasm] + H2O [cytosol] → ADP [cytosol] + Fe3+ [cytosol] + H+ [cytosol] + phosphate [cytosol]. iron (III) transport via ABC system, periplasmatic (EC 3.6.3.30), no gene assigned.
- Fe3+ [periplasm] → Fe3+ [cytosol]. iron III transport, periplasmatic, no gene assigned.
- Ferrichrome [extracellular space] ⇌ Ferrichrome [periplasm]. Ferrichrome diffusion extracellular to periplasm, no gene assigned.
- ATP [cytosol] + Ferrichrome [periplasm] + H2O [cytosol] → ADP [cytosol] + Ferrichrome [cytosol] + H+ [cytosol] + phosphate [cytosol]. Ferrichrome transport via ABC module, periplasmatic (EC 3.6.3.34), no gene assigned.
- Folate [cytosol] → Folate [periplasm]. Folate secretion, periplasmatic, no gene assigned.
- Folate [extracellular space] ⇌ Folate [periplasm]. Folate diffusion extracellular to periplasm, no gene assigned.
- Formate [extracellular space] ⇌ Formate [periplasm]. Formate diffusion extracellular to periplasm, no gene assigned.
- Formate [periplasm] + H+ [periplasm] ⇌ Formate [cytosol] + H+ [cytosol]. formate transport in via proton symport, periplasmatic, no gene assigned.
- D-Fructuronate [extracellular space] ⇌ D-Fructuronate [periplasm]. D-Fructuronate diffusion extracellular to periplasm, no gene assigned.
- D-Fructuronate [periplasm] + H+ [periplasm] ⇌ D-Fructuronate [cytosol] + H+ [cytosol]. D-fructuronate transport via proton symport, reversible, periplasmatic, no gene assigned.
- D-Fructose [extracellular space] ⇌ D-Fructose [periplasm]. D-Fructose diffusion extracellular to periplasm, no gene assigned.
- D-Fructose [periplasm] + Phosphoenolpyruvate [cytosol] → D-Fructose 1-phosphate [cytosol] + Pyruvate [cytosol]. D-fructose transport via PEP:Pyr PTS, periplasmatic, no gene assigned.
- L-Fucose 1-phosphate [extracellular space] ⇌ L-Fucose 1-phosphate [periplasm]. L-Fucose 1-phosphate diffusion extracellular to periplasm, no gene assigned.
- L-Fucose 1-phosphate [periplasm] + 2 phosphate [cytosol] ⇌ L-Fucose 1-phosphate [cytosol] + 2 phosphate [periplasm]. Fucose 1-phosphate transport via phosphate antiport, periplasmatic, no gene assigned.
- Fumarate [extracellular space] ⇌ Fumarate [periplasm]. Fumarate diffusion extracellular to periplasm, no gene assigned.
- Fumarate [periplasm] + 2 H+ [periplasm] → Fumarate [cytosol] + 2 H+ [cytosol]. Fumarate transport via proton symport (2 H), periplasmatic, no gene assigned.
- Fumarate [cytosol] ⇌ Fumarate [periplasm]. Fumarate transport via diffusion, periplasmatic, no gene assigned.
- Fumarate [periplasm] + H+ [periplasm] → Fumarate [cytosol] + H+ [cytosol]. fumarate irreversible transport via symport, periplasmatic, no gene assigned.
- fluvstatin-glucuronide [extracellular space] ⇌ fluvstatin-glucuronide [periplasm]. fluvstatin-glucuronide diffusion extracellular to periplasm, no gene assigned.
- fluvstatin-glucuronide [periplasm] + H+ [periplasm] → fluvstatin-glucuronide [cytosol] + H+ [cytosol]. Glucuronate transport in via proton symport fluvstatin-glucuronide, periplasmatic, no gene assigned.
- des-isopropyl-dihydro-fluvastatin-tetranor-glucuronide [extracellular space] ⇌ des-isopropyl-dihydro-fluvastatin-tetranor-glucuronide [periplasm]. des-isopropyl-dihydro-fluvastatin-tetranor-glucuronide diffusion extracellular to periplasm, no gene assigned.
- des-isopropyl-dihydro-fluvastatin-tetranor-glucuronide [periplasm] + H+ [periplasm] → des-isopropyl-dihydro-fluvastatin-tetranor-glucuronide [cytosol] + H+ [cytosol]. Glucuronate transport in via proton symport des-isopropyl-dihydro-fluvastatin-tetranor-glucuronide, periplasmatic, no gene assigned.
- des-isopropyl-dihydro-fluvastatin-tetranor [cytosol] → des-isopropyl-dihydro-fluvastatin-tetranor [periplasm]. beta-glucuronidase reaction product export des-isopropyl-dihydro-fluvastatin-tetranor, periplasmatic, no gene assigned.
- des-isopropyl-dihydro-fluvastatin-tetranor [extracellular space] ⇌ des-isopropyl-dihydro-fluvastatin-tetranor [periplasm]. des-isopropyl-dihydro-fluvastatin-tetranor diffusion extracellular to periplasm, no gene assigned.
- fluvastatin [cytosol] → fluvastatin [periplasm]. beta-glucuronidase reaction product export fluvastatin, periplasmatic, no gene assigned.
- fluvastatin [extracellular space] ⇌ fluvastatin [periplasm]. fluvastatin diffusion extracellular to periplasm, no gene assigned.
- D-Glucose 6-phosphate [extracellular space] ⇌ D-Glucose 6-phosphate [periplasm]. D-Glucose 6-phosphate diffusion extracellular to periplasm, no gene assigned.
- D-Glucose 6-phosphate [periplasm] + 2 phosphate [cytosol] → D-Glucose 6-phosphate [cytosol] + 2 phosphate [periplasm]. Glucose-6-phosphate transport via phosphate antiport, periplasmatic, no gene assigned.
- D-Galactonate [extracellular space] ⇌ D-Galactonate [periplasm]. D-Galactonate diffusion extracellular to periplasm, no gene assigned.
- D-Galactonate [periplasm] + H+ [periplasm] ⇌ D-Galactonate [cytosol] + H+ [cytosol]. D-galactonate transport via proton symport, reversible, periplasmatic, no gene assigned.
- D-Galactarate [extracellular space] ⇌ D-Galactarate [periplasm]. D-Galactarate diffusion extracellular to periplasm, no gene assigned.
- D-Galactarate [periplasm] + H+ [periplasm] ⇌ D-Galactarate [cytosol] + H+ [cytosol]. galactarate transport in via proton symport, periplasmatic, no gene assigned.
- galactitol [extracellular space] ⇌ galactitol [periplasm]. galactitol diffusion extracellular to periplasm, no gene assigned.
- galactitol [periplasm] + Phosphoenolpyruvate [cytosol] → Galactitol 1-phosphate [cytosol] + Pyruvate [cytosol]. Galactitol transport via PEP:Pyr PTS, periplasmatic, no gene assigned.
- D-Galacturonate [cytosol] + H+ [cytosol] ⇌ D-Galacturonate [periplasm] + H+ [periplasm]. galacturonate transport in via proton symport, periplasmatic, no gene assigned.
- D-Galacturonate [extracellular space] ⇌ D-Galacturonate [periplasm]. D-Galacturonate diffusion extracellular to periplasm, no gene assigned.
- D-Galactose [extracellular space] ⇌ D-Galactose [periplasm]. D-Galactose diffusion extracellular to periplasm, no gene assigned.
- ATP [cytosol] + D-Galactose [periplasm] + H2O [cytosol] → ADP [cytosol] + D-Galactose [cytosol] + H+ [cytosol] + phosphate [cytosol]. D-galactose transport via ABC system, periplasmatic (EC 3.6.3.17), no gene assigned.
- D-Galactose [periplasm] ⇌ D-Galactose [cytosol]. Galactose Transport (Uniport), periplasmatic, no gene assigned.
- D-Galactose [periplasm] + 2 H+ [periplasm] → D-Galactose [cytosol] + 2 H+ [cytosol]. D-Galactose Transport via Proton Symport, periplasmatic, no gene assigned.
- D-Glucosamine [extracellular space] ⇌ D-Glucosamine [periplasm]. D-Glucosamine diffusion extracellular to periplasm, no gene assigned.
- D-Glucosamine [periplasm] + Phosphoenolpyruvate [cytosol] → D-Glucosamine 6-phosphate [cytosol] + Pyruvate [cytosol]. D-glucosamine transport via PEP:Pyr PTS, periplasmatic, no gene assigned.
- gamma-butyrobetaine [cytosol] → gamma-butyrobetaine [periplasm]. gamma-butyrobetaine transport, periplasmatic, no gene assigned.
- glucuronide-conjugate of 3-methoxy-acetaminophen [extracellular space] ⇌ glucuronide-conjugate of 3-methoxy-acetaminophen [periplasm]. glucuronide-conjugate of 3-methoxy-acetaminophen diffusion extracellular to periplasm, no gene assigned.
- glucuronide-conjugate of 3-methoxy-acetaminophen [periplasm] + H+ [periplasm] → glucuronide-conjugate of 3-methoxy-acetaminophen [cytosol] + H+ [cytosol]. Glucuronate transport in via proton symport glucuronide-conjugate of 3-methoxy-acetaminophen, periplasmatic, no gene assigned.
- D-gluconate [extracellular space] ⇌ D-gluconate [periplasm]. D-gluconate diffusion extracellular to periplasm, no gene assigned.
- D-gluconate [periplasm] + H+ [periplasm] ⇌ D-gluconate [cytosol] + H+ [cytosol]. D-gluconate transport via proton symport, reversible, periplasmatic, no gene assigned.
- D-glucarate(2-) [extracellular space] ⇌ D-glucarate(2-) [periplasm]. D-glucarate(2-) diffusion extracellular to periplasm, no gene assigned.
- D-glucarate(2-) [periplasm] + H+ [periplasm] ⇌ D-glucarate(2-) [cytosol] + H+ [cytosol]. glucarate transport in via proton symport, periplasmatic, no gene assigned.
- D-glucuronate [extracellular space] ⇌ D-glucuronate [periplasm]. D-glucuronate diffusion extracellular to periplasm, no gene assigned.
- D-glucuronate [periplasm] + H+ [periplasm] ⇌ D-glucuronate [cytosol] + H+ [cytosol]. glucuronate transport in via proton symport, periplasmatic, no gene assigned.
- D-glucose [extracellular space] ⇌ D-glucose [periplasm]. D-glucose diffusion extracellular to periplasm, no gene assigned.
- ATP [cytosol] + D-glucose [periplasm] + H2O [cytosol] → ADP [cytosol] + D-glucose [cytosol] + H+ [cytosol] + phosphate [cytosol]. D-glucose transport via ABC system, periplasmatic (EC 3.6.3.17), no gene assigned.
- D-glucose [periplasm] + Phosphoenolpyruvate [cytosol] → D-Glucose 6-phosphate [cytosol] + Pyruvate [cytosol]. D-glucose transport via PEP:Pyr PTS, periplasmatic, no gene assigned.
- L-glutamine [extracellular space] ⇌ L-glutamine [periplasm]. L-glutamine diffusion extracellular to periplasm, no gene assigned.
- ATP [cytosol] + L-glutamine [periplasm] + H2O [cytosol] → ADP [cytosol] + L-glutamine [cytosol] + H+ [cytosol] + phosphate [cytosol]. L-glutamine transport via ABC system, periplasmatic (EC 3.6.3.21), no gene assigned.
- L-glutamine [periplasm] + H+ [periplasm] ⇌ L-glutamine [cytosol] + H+ [cytosol]. L-glutamine reversible transport via proton symport, periplasmatic, no gene assigned.
- Galantamine Glucuronide [extracellular space] ⇌ Galantamine Glucuronide [periplasm]. Galantamine Glucuronide diffusion extracellular to periplasm, no gene assigned.
- Galantamine Glucuronide [periplasm] + H+ [periplasm] → Galantamine Glucuronide [cytosol] + H+ [cytosol]. Glucuronate transport in via proton symport Galantamine Glucuronide, periplasmatic, no gene assigned.
- Galantamine [cytosol] → Galantamine [periplasm]. beta-glucuronidase reaction product export Galantamine, periplasmatic, no gene assigned.
- Galantamine [extracellular space] ⇌ Galantamine [periplasm]. Galantamine diffusion extracellular to periplasm, no gene assigned.
- L-glutamate [extracellular space] ⇌ L-glutamate [periplasm]. L-glutamate diffusion extracellular to periplasm, no gene assigned.
- ATP [cytosol] + L-glutamate [periplasm] + H2O [cytosol] → ADP [cytosol] + L-glutamate [cytosol] + H+ [cytosol] + phosphate [cytosol]. L-glutamate transport via ABC system, periplasmatic (EC 3.6.3.21), no gene assigned.
- L-glutamate [periplasm] + H+ [periplasm] → L-glutamate [cytosol] + H+ [cytosol]. L-glutamate transport in via proton symport, periplasmatic, no gene assigned.